Lactobacillus helveticus strain Lh 12 (Tjmoutinho/Lactobacillus): Geraniol degradation
Organism: Lactobacillus helveticus
3 reactions and 2 genes.
The model file names no subsystems; reactions are grouped by the subsystem or pathway that their identifiers have in BiGG, VMH, KEGG or MetaCyc, so a group may be only a fragment of its pathway.

- H2O + NAD + Geranial ⇌ NADH + 2 H+ + Geranic acid in the cytosol. rxn07875 (EC 1.2.1.-, 1.2.1.86), encoded by 1587__SBML_DOT!SBML_DOT__peg_._1122 or 1587__SBML_DOT!SBML_DOT__peg_._1123.
- H2O + NAD + (R)-(+)-Citronellal ⇌ NADH + 2 H+ + Citronellate in the cytosol. rxn07876 (EC 1.2.1.-), encoded by 1587__SBML_DOT!SBML_DOT__peg_._1122 or 1587__SBML_DOT!SBML_DOT__peg_._1123.
- H2O + NAD + (S)-(-)-Citronellal ⇌ NADH + 2 H+ + Citronellate in the cytosol. rxn07885 (EC 1.2.1.-), encoded by 1587__SBML_DOT!SBML_DOT__peg_._1122 or 1587__SBML_DOT!SBML_DOT__peg_._1123.